Naphthalene degradation in Aggregatibacter aphrophilus (strain NJ8700)
Subsystem of Path2Models BMID000000140465, a genome-scale metabolic model of Aggregatibacter aphrophilus (strain NJ8700). It holds 2 reactions and 1 gene.
The model assigns no subsystems; reactions are grouped by the KEGG pathway of their KEGG reaction, so a group may be only a fragment of its pathway. Arrows are two-way because the pipeline did not curate directions.

1. 1-hydroxymethylnaphthalene:NAD+ oxidoreductase (MNXR16994_i), EC 1.1.1.1
   H(+) + NADH(2-) + 1-naphthaldehyde ⇌ (1-naphthyl)methanol + NAD(+)  (intracellular)
   Genes: NT05HA_1312

2. (2-naphthyl)methanol:NAD+ oxidoreductase (MNXR12173_i), EC 1.1.1.1, 1.1.1.90
   H(+) + NADH(2-) + 2-naphthaldehyde ⇌ (2-naphthyl)methanol + NAD(+)  (intracellular)
   Genes: NT05HA_1312